SGB_010 (petemeng/metagenomics-best-practices): coenzyme A biosynthesis III (archaea)
Organism: an organism or community that the file does not name
5 reactions and 3 genes.

reaction | equation | compartment | EC | gene rule | PMID
rxn09177_c0: (R)-4'-Phosphopantothenate:L-cysteine ligase | CTP + L-Cysteine + 4-phosphopantothenate => PPi + 2 H+ + CMP + (R)-4'-Phosphopantothenoyl-L-cysteine | cytosol | 6.3.2.5 | SGB_010__k141_36649_19 | -
rxn02341_c0: N-[(R)-4'-Phosphopantothenoyl]-L-cysteine carboxy-lyase | H+ + (R)-4'-Phosphopantothenoyl-L-cysteine => CO2 + Phosphopantetheine | cytosol | 4.1.1.36 | SGB_010__k141_36649_19 | -
rxn02175_c0: ATP:pantetheine-4'-phosphate adenylyltransferase | ATP + Phosphopantetheine <=> PPi + Dephospho-CoA | cytosol | 2.7.7.3 | SGB_010__k141_30050_104 | -
rxn90143_c0: GTP-dependent dephospho-CoA kinase | GTP + Dephospho-CoA => H+ + CoA + GDP | cytosol | 2.7.1.237 | SGB_010__k141_7626_87 | -
rxn12512_c0: (R)-4'-Phosphopantothenate:L-cysteine ligase | ATP + L-Cysteine + 4-phosphopantothenate => PPi + 2 H+ + AMP + (R)-4'-Phosphopantothenoyl-L-cysteine | cytosol | 6.3.2.5 | SGB_010__k141_36649_19 | -

Genes: SGB_010__k141_30050_104, SGB_010__k141_36649_19, SGB_010__k141_7626_87